Reactions with no subsystem in Gardnerella vaginalis
Subsystem of 2702.451 (emmamglass/bacterialvaginosis_interactions), a genome-scale metabolic model of Gardnerella vaginalis. It holds 85 reactions and 39 genes.
The model names genes by KEGG entries, such as lagl:BEN83_03485. These are probably homologs, not this organism's own genes.

reaction | equation | compartment | EC | gene rule | PMID
N-Acetylmuramoyl-Ala amidohydrolase | N-Acetylmuramoyl-Ala + H2O ⇌ N-Acetyl-D-muramoate + L-Alanine | cytosol | 3.5.1.28 | lagl:BEN83_03485 or cth:Cthe_0605 or aur:HMPREF9243_1865 | -
aminopeptidase (ala-his) | L-ala-L-his + H2O ⇌ L-Histidine + L-Alanine | cytosol | - | - | -
Protein biosynthesis | 0.5 L-Alanine + 0.25 L-Arginine + 0.5 L-Asparagine + 0.5 L-Aspartate + 0.05 L-Cysteine + 0.25 L-Glutamine + 0.5 L-Glutamate + 0.5 Glycine + 0.05 L-Histidine + 0.5 L-Isoleucine + 0.5 L-Leucine + 0.5 L-Lysine + 0.25 L-Methionine + 0.5 L-Phenylalanine + 0.25 L-Proline + 0.5 L-Serine + 0.5 L-Threonine + 0.05 L-Tryptophan + 0.25 L-Tyrosine + 0.5 L-Valine + H2O + 20 ATP → Protein biosynthesis + 20 ADP + 20 Phosphate | cytosol | - | - | -
Biomass Reaction | 0.4 Protein biosynthesis + 0.15 RNA transcription + 0.05 DNA replication + 0.05 Lipid + 0.2 Cell Wall polymer + 0.2 Cofactor Pool + 20 H2O + 20 ATP → Biomass + 20 ADP + 20 Phosphate | cytosol | - | - | -
aminopeptidase (ala-gln) | L-ala-L-gln + H2O ⇌ L-Alanine + L-Glutamine | cytosol | - | - | -
aminopeptidase (ala-leu) | L-ala-L-leu + H2O ⇌ L-Alanine + L-Leucine | cytosol | - | - | -
aminopeptidase (met-ala) | L-met-L-ala + H2O ⇌ L-Alanine + L-Methionine | cytosol | - | - | -
Pled | 2 GTP ⇌ cdiGMP + 2 PPi + 2 H+ | cytosol | 2.7.7.65 | bmx:BMS_2753 or cpaf:C6V80_04745 or pcay:FRD00_28285 or mbu:Mbur_1899 or gba:J421_2715 | -
ATP:adenylylsulfate 3'-phosphotransferase | Adenylylselenate + ATP ⇌ 3'-Phosphoadenylylselenate + ADP + H+ | cytosol | 2.7.1.25 | abq:ABAZ39_06030 or azt:TSH58p_03810 or pmob:HG718_01310 or rpe:RPE_1761 or gak:X907_0578 | -
dTDPglucose 4-epimerase | dTDPglucose ⇌ dTDP-galactose | cytosol | 5.1.3.2 | gva:HMPREF0424_1119 | -
Cyanoglycoside glucohydrolase | Cyanoglycoside + H2O ⇌ Cyanohydrin + D-Glucose | cytosol | 3.2.1.21 | noa:BKM31_32915 or now:GBF35_11770 | -
B-Galactosidase | D-Glucose + Galactose → LACT + H2O | cytosol | 3.2.1.108, 3.2.1.23 | bbf:BBB_0459 | -
O3-Acetyl-L-serine acetate-lyase (adding hydrogen sulfide) | H2S2O3 + O-Acetyl-L-serine + trdrd ⇌ Acetate + Sulfite + L-Cysteine + H+ + trdox | cytosol | 2.5.1.47, 2.5.1.49 | gva:HMPREF0424_0549 or pfla:Pflav_073950 or gva:HMPREF0424_0640 | -
Hydrogen Sulfide Nadp Oxidoreductase | 3 H2O + NADP + H2S ⇌ NADPH + 5 H+ + Sulfite | cytosol | - | - | -
Monocarboxylic acid amide amidohydrolase | Monocarboxylic acid amide + H2O ⇌ Carboxylic acid + NH3 | cytosol | 3.5.1.4 | vei:Veis_0353 or lagg:B0E33_10030 | -
Atp:L-Selenomethione S-Adenosyltransferase | H2O + ATP + Selenomethionine ⇌ Se-Adenosylselenomethionine + Phosphate + PPi + H+ | cytosol | 2.5.1.6 | gva:HMPREF0424_0913 or geq:CG018_04705 | -
tRNA-guanine:queuine tRNA-ribosyltransferase | Base Q + tRNA guanine ⇌ tRNA queuine + Guanine | cytosol | 2.4.2.29 | gva:HMPREF0424_1343 | -
Fructokinase | ATP + D-Fructose ⇌ ADP + H+ + D-fructose-6-phosphate | cytosol | 2.7.1.1, 2.7.1.4 | gva:HMPREF0424_0462 | -
Os03g0599800 protein | UDP-L-arabinofuranose ⇌ UDP-L-arabinose | cytosol | 5.4.99.30 | gva:HMPREF0424_1179 or lacy:A4V08_23345 | -
biotin carboxylase | Holo-[carboxylase] + ATP + H2CO3 ⇌ Carboxybiotin-carboxyl-carrier protein + ADP + Phosphate + H+ | cytosol | 6.3.4.14 | gva:HMPREF0424_1199 | -
Alpha-Amylase, Amy3, Putative / 1,4-Alpha-D-Glucan Glucanohydrolase, Putative | Starch ⇌ Dextrin | cytosol | 3.2.1.1 | gva:HMPREF0424_1294 or gva:HMPREF0424_0609 | -
(S)-2-Acetolactate pyruvate-lyase (carboxylating) | 2-Hydroxyethyl-ThPP + Pyruvate ⇌ (2S)-2-hydroxy-2-methyl-3-oxobutanoate + TPP | cytosol | 2.2.1.6 | gva:HMPREF0424_1043 | -
(S)-2-Aceto-2-hydroxybutanoate pyruvate-lyase (carboxylating) | 2-Oxobutyrate + 2-Hydroxyethyl-ThPP ⇌ 2-Aceto-2-hydroxybutanoate + TPP | cytosol | 2.2.1.6 | gva:HMPREF0424_1043 | -
2-Acetolactate pyruvate-lyase (carboxylating) | Pyruvate + 2-Hydroxyethyl-ThPP ⇌ TPP + ALCTT | cytosol | 2.2.1.6 | gva:HMPREF0424_1043 | -
CTP:tRNA cytidylyltransferase | tRNA with a 3' cytidine + CTP ⇌ tRNA with a 3' CC + PPi + H+ | cytosol | 2.7.7.72 | chu:CHU_2535 | -
ATP:tRNA adenylyltransferase | tRNA with a 3' CC + ATP ⇌ tRNA with a 3' CCA end + PPi + H+ | cytosol | 2.7.7.72 | chu:CHU_2535 | -
ATP:N-acetyl-D-glucosamine 1-phosphotransferase | ATP + N-Acetyl-beta-D-glucosamine ⇌ 2-acetamido-2-deoxy-1-O-phosphonato-alpha-D-glucopyranose + ADP + H+ | cytosol | 2.7.1.162 | mro:MROS_1678 | -
R05617_c | 14 Farnesylfarnesylgeraniol + 37 1-4-Dihydroxy-2-naphthoate ⇌ 47 2dmmq7 + 27 CO2 + 14 PPi + 135 H+ | cytosol | - | gva:HMPREF0424_0615 | -
CDP-Diacylglycerol pyrophostatase (n-C14:0) | CDP-1,2-ditetradecanoylglycerol + H2O ⇌ 1,2-ditetradecanoyl-sn-glycerol 3-phosphate + CMP + H+ | cytosol | 3.6.1.26 | - | -
diacylglycerol kinase (n-C14:0) | 1,2-Diacyl-sn-glycerol ditetradecanoyl + ATP ⇌ ADP + 1,2-ditetradecanoyl-sn-glycerol 3-phosphate | cytosol | 2.7.1.107 | - | -
myristoyl-1-acylglycerol-3-phosphate O-acyltransferase | H+ + Myristoyl-CoA + 1-tetradecanoyl-sn-glycerol 3-phosphate ⇌ CoA + 1,2-ditetradecanoyl-sn-glycerol 3-phosphate | cytosol | 2.3.1.51 | - | -
palmitoyl-UDP-glucosyltransferase (monoglucosyl) | 1,2-Diacyl-sn-glycerol dihexadecanoyl + UDP-glucose ⇌ Monoglucosyl-1,2 dipalmitoylglycerol + UDP | cytosol | - | - | -
palmitoyl-UDP-glucosyltransferase (diglucosyl) | UDP-glucose + Monoglucosyl-1,2 dipalmitoylglycerol ⇌ Diglucosyl-1,2 dipalmitoylglycerol + UDP | cytosol | - | - | -
Lipid composition | 0.005 Phosphatidylglycerophosphate ditetradecanoyl + 0.005 Phosphatidylglycerophosphate dihexadecanoyl + 0.005 Phosphatidylglycerol dioctadecanoyl + 0.005 Diglucosyl-1,2 dipalmitoylglycerol + 0.005 Diglucosyl-1,2 dimyristoylglycerol + 0.005 Monoglucosyl-1,2 dipalmitoylglycerol + 0.005 Monoglucosyl-1,2 dimyristoylglycerol → Lipid | cytosol | - | - | -
aminopeptidase (pro-gly) | L-Prolinylglycine + H2O → Glycine + 2 H+ + L-Proline | cytosol | 3.4.11.2 | - | -
Ornithine Ketoacid Aminotransferase | Glyoxalate + Ornithine ⇌ Glycine + L-Glutamate5-semialdehyde | cytosol | 2.6.1.13 | - | -
Threonine dehydrogenase | Acetyl-CoA + Glycine + H2 → CoA + L-Threonine | cytosol | - | - | -
Pyridoxal 5'-Phosphate Synthase (Glutamine Hydrolyzing) | NH3 + ribose-5-phosphate + Glyceraldehyde3-phosphate → Pyridoxal phosphate + 4 H2O + Phosphate + H+ | cytosol | 4.3.3.6 | - | -
5',5'''-P-1,P-4-tetraphosphate phosphorylase | ADP + GTP + H+ ⇌ H2O + Phosphate + AppppA | cytosol | - | - | -
Phosphatidylglycerol synthase (n-C16:0) | CDP-1,2-dihexadecanoylglycerol + Glycerol-3-phosphate ⇌ Phosphatidylglycerophosphate dihexadecanoyl + CMP | cytosol | 2.7.8.5 | - | -
Sodium Pump | 2 K+ [extracellular] + H2O [extracellular] + ATP [cytosol] + 3 Na+ [extracellular] ⇌ 2 K+ [cytosol] + 3 Na+ [cytosol] + ADP [cytosol] + Phosphate [cytosol] + H+ [cytosol] | several | 3.6.3.9, 7.2.2.l | - | -
DNA replication | TTP + dATP + 0.5 dCTP + 0.5 dGTP + 4 ATP + H2O → DNA replication + 4 ADP + 4 Phosphate + PPi | cytosol | - | - | -
RNA transcription | 0.5 CTP + 0.5 UTP + 2 ATP + 0.5 GTP + H2O → RNA transcription + 2 ADP + 2 Phosphate + PPi | cytosol | - | - | -
fatty-acid--CoA ligase (n-C24:0), peroxisomal | tetracosanoate + ATP + CoA → Lignoceroyl-CoA + PPi + AMP + H+ | cytosol | - | - | -
fatty acid oxidation (tetradecansoyl-CoA), peroxisomal | Lignoceroyl-CoA + 3 H2O + 3 NAD + 3 O2 + 3 CoA ⇌ strcoa + 3 NADH + 3 Acetyl-CoA + 3 H2O2 + 3 H+ | cytosol | - | - | -
Lumped Ornithine Synthesis | H2O + ATP + NADPH + Acetyl-CoA + 2 L-Glutamate → 2,5-Diaminopentanoate + NADP + ADP + Phosphate + CoA + 2-Oxoglutarate + Acetate | cytosol | 1.2.1.38, 2.3.1.11, 2.6.1.11 | - | -
ornithine carbamoyltransferase | Carbamoylphosphate + 2,5-Diaminopentanoate → Phosphate + H+ + Citrulline | cytosol | 2.1.3.3 | - | -
Cofactor Pool | 0.005 Mn2+ + 0.005 Ca2+ + 0.005 Fe2+ + 0.005 BIOT + 0.005 PAN + 0.005 Pyridoxol + 0.005 Folate + 0.005 Nicotinamide + 0.005 ABEE + 0.005 Riboflavin + 0.005 Thiamin + 0.005 Co2+ + 0.005 Mg + 0.005 Na+ + 0.005 K+ + 0.005 Cl- + 0.005 Acetyl-CoA + 0.0005 CoA + 0.0005 FAD + 0.005 NAD + 0.005 NADH + 0.005 NADP + 0.005 NADPH + 0.005 ATP + 0.005 ADP + 0.5 Phosphate + 0.005 PPi + 0.005 GTP + 0.005 GDP → Cofactor Pool | cytosol | - | - | -
Fatty acid oxidation (double bond on odd num. carbon), peroxisomal | 6 H2O + 6 NAD + 5 O2 + 6 CoA + Tetradecenoyl-CoA ⇌ 6 NADH + 7 Acetyl-CoA + 5 H2O2 + 7 H+ | cytosol | - | - | -
stearoyl-1-acylglycerol-3-phosphate O-acyltransferase | 1-octadecanoyl-sn-glycerol 3-phosphate + H+ + strcoa ⇌ 1,2-dioctadecanoyl-sn-glycerol 3-phosphate + CoA | cytosol | 2.3.1.51 | - | -
cardiolipin hydrolase (periplasm, n-C18:0) | cardiolipin tetraoctadecanoyl + H2O ⇌ 1,2-dioctadecanoyl-sn-glycerol 3-phosphate + Phosphatidylglycerol dioctadecanoyl | cytosol | - | - | -
cardiolipin synthase (periplasmic, n-C18:0) | 2 Phosphatidylglycerol dioctadecanoyl ⇌ cardiolipin tetraoctadecanoyl + Glycerol | cytosol | - | - | -
myristoyl-glycerol-3-phosphate O-acyltransferase | Myristoyl-CoA + Glycerol-3-phosphate ⇌ 1-tetradecanoyl-sn-glycerol 3-phosphate + CoA | cytosol | 2.3.1.15 | - | -
R08125 | H2O + Fructoselysine 6-phosphate ⇌ L-Lysine + 6-O-phosphonato-alpha-D-glucopyranose | cytosol | 3.5.-.- | - | -
Glucose 6-Phosphate Dehydrogenase (G6P-A) | NADP + 6-O-phosphonato-alpha-D-glucopyranose ⇌ NADPH + H+ + 6-phospho-D-glucono-1-5-lactone | cytosol | 1.1.1.49 | gva:HMPREF0424_0185 | -
UDP-N-acetylmuramate:L-alanyl-gamma-D-glutamyl-meso-diaminopimelate-D-alanine ligase | ATP + UDP-MurNAc + L-alanine-D-glutamate-meso-2,6-diaminoheptanedioate-D-alanine ⇌ UDP-N-acetylmuramoyl-L-alanyl-D-gamma-glutamyl-meso-2,6-diaminopimelate-D-alanine + ADP + Phosphate + H+ | cytosol | - | - | -
UDP-N-acetylmuramoyl-L-alanyl-D-gamma-glutamyl-meso-2,6-diaminopimelate-D-alanine L,D-carboxypeptidase | UDP-N-acetylmuramoyl-L-alanyl-D-gamma-glutamyl-meso-2,6-diaminopimelate-D-alanine + H2O ⇌ D-Alanine + UDP-N-acetylmuramoyl-L-alanyl-D-gamma-glutamyl-meso-2-6-diaminopimelate | cytosol | - | - | -
Myristicoyl-CoA desaturase (n-C14:0CoA -> n-C14:1CoA) | NADPH + O2 + 2 H+ + Myristoyl-CoA ⇌ Tetradecenoyl-CoA + 2 H2O + NADP | cytosol | - | - | -
Glycerol-3-Phosphate: Acyl-Coa Acyltransferase (16:0) | H+ + Glycerol-3-phosphate + Palmitoyl-CoA ⇌ 1-hexadecanoyl-sn-glycerol 3-phosphate + CoA | cytosol | 2.3.1.15 | - | -
palmitoyl-1-acylglycerol-3-phosphate O-acyltransferase | Palmitoyl-CoA + 1-hexadecanoyl-sn-glycerol 3-phosphate ⇌ 1,2-dihexadecanoyl-sn-glycerol 3-phosphate + CoA | cytosol | 2.3.1.51 | - | -
CDP-Diacylglycerol pyrophostatase (n-C16:0) | CDP-1,2-dihexadecanoylglycerol + H2O ⇌ CMP + H+ + 1,2-dihexadecanoyl-sn-glycerol 3-phosphate | cytosol | 3.6.1.26 | - | -
diacylglycerol kinase (n-C16:0) | ATP + 1,2-Diacyl-sn-glycerol dihexadecanoyl ⇌ ADP + 1,2-dihexadecanoyl-sn-glycerol 3-phosphate | cytosol | 2.7.1.107 | - | -
rxn41598_c | 40 H2O + 40 ATP + N2 + 12 Reduced-ferredoxins ⇌ 40 ADP + 40 Phosphate + 2 NH3 + 26 H+ + 3 H2 + 12 Oxidized-ferredoxins | cytosol | 1.18.6.2 | - | -
Hydrogen selenide:NADP+ oxidoreductase | 3 H2O + 3 NADPH + Selenide ⇌ 3 NADP + 10 H+ + Selenite | cytosol | 1.8.1.2 | - | -
Hydrogen-sulfide:ferredoxin oxidoreductase | 3 H2O + Selenide + 6 Oxidizedferredoxin ⇌ 7 H+ + Selenite + 6 Reducedferredoxin | cytosol | 1.8.7.1 | - | -
Peptidoglycan synthesis | Undecaprenyl-diphospho-N-acetylmuramoyl-(N-acetylglucosamine)-L-alanyl-gamma-D-glutamyl-L-lysyl-D-alanyl-D-alanine + Undecaprenyl-diphospho-N-acetylmuramoyl--N-acetylglucosamine-L-ala-D-glu-meso-2-6-diaminopimeloyl-D-ala-D-ala + 4 ATP + H2O → generic peptidoglycan (mass) + Bactoprenyl diphosphate + 0.5 D-Alanine + 4 ADP + 4 Phosphate | cytosol | - | - | -
undecaprenyl-diphosphate synthase | (E,E,E,E,E,E,E,Z,Z) Decaprenyl diphosphate + Isopentenyldiphosphate ⇌ PPi + H+ + Bactoprenyl diphosphate | cytosol | - | - | -
Gram positive cell wall biosynthesis | 0.05 Teichoic acid + 1.5 generic peptidoglycan (mass) → Cell Wall polymer | cytosol | - | - | -
protoporphyrinogen oxidase anaerobic | ProtoporphyrinogenIX ⇌ 6 H+ + Protoporphyrin | cytosol | - | - | -
Protoporphyrinogen oxidase | 3 O2 + 6 H+ + ProtoporphyrinogenIX ⇌ 6 H2O + Protoporphyrin | cytosol | 1.3.3.4 | - | -
(E)-Octaprenyl-Diphosphate:Isopentenyl-Diphosphate Octaprenyltranstransferase | Isopentenyldiphosphate + Farnesylfarnesylgeraniol → Solanesyl diphosphate + PPi + H+ | cytosol | 2.5.1.-, 2.5.1.84, 2.5.1.85 | - | -
OPPSYN-RXN | Isopentenyldiphosphate + Solanesyl diphosphate → PPi + H+ + (2E,6E,10E,14E,18E,22E,26E,30E,34E)-3,7,11,15,19,23,27,31,35,39-decamethyltetraconta-2,6,10,14,18,22,26,30,34,38-decaen-1-yl diphosphate | cytosol | 2.5.1.- | - | -
undecaprenyl-diphosphate synthase | (2E,6E,10E,14E,18E,22E,26E,30E,34E)-3,7,11,15,19,23,27,31,35,39-decamethyltetraconta-2,6,10,14,18,22,26,30,34,38-decaen-1-yl diphosphate + Isopentenyldiphosphate → PPi + H+ + Bactoprenyl diphosphate | cytosol | - | - | -
Teichoic acid biosynthesis | N-Acetyl-beta-D-mannosaminyl-1,4-N-acetyl-D- glucosaminyldiphosphoundecaprenol + CDPglycerol → Teichoic acid + CMP | cytosol | - | - | -
AcylCarrierProteinSynthase | H2O + CoA → Adenosine 3-5-bisphosphate + 2 H+ + Phosphopantetheine | cytosol | - | - | -
3'(2'),5'-BISPHOSPHATE-NUCLEOTIDASE-RXN | Adenosine 3-5-bisphosphate + H2O → Phosphate + AMP | cytosol | 3.1.3.7 | gva:HMPREF0424_0442 or kst:KSMBR1_2007 or dal:Dalk_2742 | -
UTP:D-fructose-6-phosphate 1-phosphotransferase | UTP + 6-O-phosphonato-beta-D-fructofuranose ⇌ UDP + H+ + 1,6-di-O-phosphonato-beta-D-fructofuranose | cytosol | 2.7.1.11 | - | -
Biotin synthase | Dethiobiotin + H2O + ATP + 2 NAD + H2S → 2 NADH + PPi + AMP + 3 H+ + BIOT | cytosol | - | - | -
Nicotinate Nucleotide Pyrophosphate Phosphoribosyltransferase Carboxylating | H+ + 5 PRPP + 3 Quinolinate → 6 PPi + 13 CO + 3 Nicotinate ribonucleotide | cytosol | - | - | -
Decaprenyl diphosphate synthase | 7 Isopentenyldiphosphate + Farnesyldiphosphate ⇌ (E,E,E,E,E,E,E,Z,Z) Decaprenyl diphosphate + 7 PPi + 7 H+ | cytosol | - | - | -
Phosphatidylglycerol synthase (n-C14:0) | Glycerol-3-phosphate + CDP-1,2-ditetradecanoylglycerol ⇌ CMP + Phosphatidylglycerophosphate ditetradecanoyl | cytosol | 2.7.8.5 | - | -
Pyruvate Oxidase (2) | H2O + 1.5 O2 + Phosphate + Pyruvate + H+ ⇌ CO2 + 2 H2O2 + Acetylphosphate | cytosol | - | - | -
myristoyl-UDP-glucosyltransferase (monoglucosyl) | UDP-glucose + 1,2-Diacyl-sn-glycerol ditetradecanoyl ⇌ UDP + Monoglucosyl-1,2 dimyristoylglycerol | cytosol | - | - | -
myristoyl-UDP-glucosyltransferase (diglucosyl) | Monoglucosyl-1,2 dimyristoylglycerol + UDP-glucose ⇌ Diglucosyl-1,2 dimyristoylglycerol + UDP | cytosol | - | - | -
CTP:Sedoheptulose 7-phosphate 1-phosphotransferase | CTP + Sedoheptulose7-phosphate ⇌ H+ + CDP + Sedoheptulose 1,7-bisphosphate | cytosol | 2.7.1.11 | - | -

Genes: bbf:BBB_0459, lagl:BEN83_03485, cth:Cthe_0605, aur:HMPREF9243_1865, bmx:BMS_2753, cpaf:C6V80_04745, pcay:FRD00_28285, mbu:Mbur_1899, gba:J421_2715, abq:ABAZ39_06030, azt:TSH58p_03810, pmob:HG718_01310, rpe:RPE_1761, gak:X907_0578, gva:HMPREF0424_1119, noa:BKM31_32915, now:GBF35_11770, gva:HMPREF0424_0549, pfla:Pflav_073950, gva:HMPREF0424_0640, vei:Veis_0353, lagg:B0E33_10030, gva:HMPREF0424_0185, gva:HMPREF0424_0913, geq:CG018_04705, gva:HMPREF0424_1343, gva:HMPREF0424_0462, gva:HMPREF0424_0442, kst:KSMBR1_2007, dal:Dalk_2742, gva:HMPREF0424_1179, lacy:A4V08_23345, gva:HMPREF0424_1199, gva:HMPREF0424_1294, gva:HMPREF0424_0609, gva:HMPREF0424_1043, chu:CHU_2535, mro:MROS_1678, gva:HMPREF0424_0615